One subsystem of AGORA2 Streptococcus agalactiae GB00206, a genome-scale metabolic model of Streptococcus agalactiae GB00206, version 2.01: 464 reactions and 127 genes (part 1 of 3).

- 1-hydroxy S-ibuprofen-glucuronide [extracellular space] + proton [extracellular space] -> 1-hydroxy S-ibuprofen-glucuronide [cytosol] + proton [cytosol]. Glucuronate transport in via proton symport (in),1-hydroxy S-ibuprofen-glucuronide, no gene assigned.
- 1-hydroxy S-ibuprofen [cytosol] -> 1-hydroxy S-ibuprofen [extracellular space]. beta-glucuronidase reaction product export,1-hydroxy S-ibuprofen, no gene assigned.
- 1-OH-midazolam-glucuronide [extracellular space] + proton [extracellular space] -> 1-OH-midazolam-glucuronide [cytosol] + proton [cytosol]. Glucuronate transport in via proton symport 1-OH-midazolam-glucuronide, no gene assigned.
- 1-OH-midazolam [cytosol] -> 1-OH-midazolam [extracellular space]. beta-glucuronidase reaction product export 1-OH-midazolam, no gene assigned.
- 2-hydroxy-atorvastatin-acyl-glucuronide [extracellular space] + proton [extracellular space] -> 2-hydroxy-atorvastatin-acyl-glucuronide [cytosol] + proton [cytosol]. Glucuronate transport in via proton symport 2-hydroxy-atorvastatin-acyl-glucuronide, no gene assigned.
- 2-hydroxy-atorvastatin-acid / ortho-hydroxy-atorvastatin acid [cytosol] -> 2-hydroxy-atorvastatin-acid / ortho-hydroxy-atorvastatin acid [extracellular space]. beta-glucuronidase reaction product export 2-hydroxy-atorvastatin-acid / ortho-hydroxy-atorvastatin acid, no gene assigned.
- 2-hydroxy-atorvastatin-lactone-glucuronide [extracellular space] + proton [extracellular space] -> 2-hydroxy-atorvastatin-lactone-glucuronide [cytosol] + proton [cytosol]. Glucuronate transport in via proton symport 2-hydroxy-atorvastatin-lactone-glucuronide, no gene assigned.
- 2-hydroxy-atorvastatin-lactone / ortho-hydroxy-atorvastatin lactone [cytosol] -> 2-hydroxy-atorvastatin-lactone / ortho-hydroxy-atorvastatin lactone [extracellular space]. beta-glucuronidase reaction product export 2-hydroxy-atorvastatin-lactone / ortho-hydroxy-atorvastatin lactone, no gene assigned.
- 2-hydroxy S-ibuprofen-glucuronide [extracellular space] + proton [extracellular space] -> 2-hydroxy S-ibuprofen-glucuronide [cytosol] + proton [cytosol]. Glucuronate transport in via proton symport (in),2-hydroxy S-ibuprofen-glucuronide, no gene assigned.
- 2-hydroxy-S-ibuprofen [cytosol] -> 2-hydroxy-S-ibuprofen [extracellular space]. beta-glucuronidase reaction product export,2-hydroxy-S-ibuprofen, no gene assigned.
- 2-Hydroxy Carbamazepine Glucuronide [extracellular space] + proton [extracellular space] -> 2-Hydroxy Carbamazepine Glucuronide [cytosol] + proton [cytosol]. Glucuronate transport in via proton symport 2-Hydroxy Carbamazepine Glucuronide, no gene assigned.
- 2-Hydroxycarbamazepine [cytosol] -> 2-Hydroxycarbamazepine [extracellular space]. beta-glucuronidase reaction product export 2-Hydroxycarbamazepine, no gene assigned.
- 2-Hydroxymetronidazole Glucuronide [extracellular space] + proton [extracellular space] -> 2-Hydroxymetronidazole Glucuronide [cytosol] + proton [cytosol]. Glucuronate transport in via proton symport 2-Hydroxymetronidazole Glucuronide, no gene assigned.
- 2-Hydroxymetronidazole [cytosol] -> 2-Hydroxymetronidazole [extracellular space]. beta-glucuronidase reaction product export 2-Hydroxymetronidazole, no gene assigned.
- 3-hydroxy S-ibuprofen-glucuronide [extracellular space] + proton [extracellular space] -> 3-hydroxy S-ibuprofen-glucuronide [cytosol] + proton [cytosol]. Glucuronate transport in via proton symport (in),3-hydroxy S-ibuprofen-glucuronide, no gene assigned.
- 3-hydroxy S-ibuprofen [cytosol] -> 3-hydroxy S-ibuprofen [extracellular space]. beta-glucuronidase reaction product export,3-hydroxy S-ibuprofen, no gene assigned.
- 3-methoxy-acetaminophen [cytosol] -> 3-methoxy-acetaminophen [extracellular space]. beta-glucuronidase reaction product export 3-methoxy-acetaminophen, no gene assigned.
- 3-Hydroxy Carbamazepine Glucuronide [extracellular space] + proton [extracellular space] -> 3-Hydroxy Carbamazepine Glucuronide [cytosol] + proton [cytosol]. Glucuronate transport in via proton symport 3-Hydroxy Carbamazepine Glucuronide, no gene assigned.
- 3-Hydroxycarbamazepine [cytosol] -> 3-Hydroxycarbamazepine [extracellular space]. beta-glucuronidase reaction product export 3-Hydroxycarbamazepine, no gene assigned.
- 3-Hydroxydesloratadine Glucuronide [extracellular space] + proton [extracellular space] -> 3-Hydroxydesloratadine Glucuronide [cytosol] + proton [cytosol]. Glucuronate transport in via proton symport 3-Hydroxydesloratadine Glucuronide, no gene assigned.
- 3-Hydroxydesloratadine [cytosol] -> 3-Hydroxydesloratadine [extracellular space]. beta-glucuronidase reaction product export 3-Hydroxydesloratadine, no gene assigned.
- 3-Hydroxy N-Desethylamiodarone Glucuronide (3-Hydroxy_MDEA_Glc) (M15) [extracellular space] + proton [extracellular space] -> 3-Hydroxy N-Desethylamiodarone Glucuronide (3-Hydroxy_MDEA_Glc) (M15) [cytosol] + proton [cytosol]. Glucuronate transport in via proton symport 3-Hydroxy N-Desethylamiodarone Glucuronide (3-Hydroxy_MDEA_Glc) (M15), no gene assigned.
- 3-Hydroxy N-Desethylamiodarone (3-Hydroxy_MDEA) (M8) [cytosol] -> 3-Hydroxy N-Desethylamiodarone (3-Hydroxy_MDEA) (M8) [extracellular space]. beta-glucuronidase reaction product export 3-Hydroxy N-Desethylamiodarone (3-Hydroxy_MDEA) (M8), no gene assigned.
- 3-Hydroxymorphinan O-Glucuronide [extracellular space] + proton [extracellular space] -> 3-Hydroxymorphinan O-Glucuronide [cytosol] + proton [cytosol]. Glucuronate transport in via proton symport 3-Hydroxymorphinan O-Glucuronide, no gene assigned.
- 3-Hydroxymorphinan [cytosol] -> 3-Hydroxymorphinan [extracellular space]. beta-glucuronidase reaction product export 3-Hydroxymorphinan, no gene assigned.
- 4-Dehydroxytempol 1-O-Glucuronide [extracellular space] + proton [extracellular space] -> 4-Dehydroxytempol 1-O-Glucuronide [cytosol] + proton [cytosol]. Glucuronate transport in via proton symport 4-Dehydroxytempol 1-O-Glucuronide, no gene assigned.
- 4-Dehydroxytempol [cytosol] -> 4-Dehydroxytempol [extracellular space]. beta-glucuronidase reaction product export 4-Dehydroxytempol, no gene assigned.
- 4-OH-midazolam-glucuronide [extracellular space] + proton [extracellular space] -> 4-OH-midazolam-glucuronide [cytosol] + proton [cytosol]. Glucuronate transport in via proton symport 4-OH-midazolam-glucuronide, no gene assigned.
- 4-OH-midazolam [cytosol] -> 4-OH-midazolam [extracellular space]. beta-glucuronidase reaction product export 4-OH-midazolam, no gene assigned.
- 4-Hydroxydiclofenac Glucuronide [extracellular space] + proton [extracellular space] -> 4-Hydroxydiclofenac Glucuronide [cytosol] + proton [cytosol]. Glucuronate transport in via proton symport 4-Hydroxydiclofenac Glucuronide, no gene assigned.
- 4-Hydroxydiclofenac [cytosol] -> 4-Hydroxydiclofenac [extracellular space]. beta-glucuronidase reaction product export 4-Hydroxydiclofenac, no gene assigned.
- 4-Hydroxybenzyl Ketoprofen Glucuronide [extracellular space] + proton [extracellular space] -> 4-Hydroxybenzyl Ketoprofen Glucuronide [cytosol] + proton [cytosol]. Glucuronate transport in via proton symport 4-Hydroxybenzyl Ketoprofen Glucuronide, no gene assigned.
- 4-Hydroxybenzyl Ketoprofen [cytosol] -> 4-Hydroxybenzyl Ketoprofen [extracellular space]. beta-glucuronidase reaction product export 4-Hydroxybenzyl Ketoprofen, no gene assigned.
- 4-Hydroxy Levamisole Glucuronide [extracellular space] + proton [extracellular space] -> 4-Hydroxy Levamisole Glucuronide [cytosol] + proton [cytosol]. Glucuronate transport in via proton symport 4-Hydroxy Levamisole Glucuronide, no gene assigned.
- 4-Hydroxy Levamisole (M1) [cytosol] -> 4-Hydroxy Levamisole (M1) [extracellular space]. beta-glucuronidase reaction product export 4-Hydroxy Levamisole (M1), no gene assigned.
- 4-Hydroxymethamphetamine Glucuronide [extracellular space] + proton [extracellular space] -> 4-Hydroxymethamphetamine Glucuronide [cytosol] + proton [cytosol]. Glucuronate transport in via proton symport 4-Hydroxymethamphetamine Glucuronide, no gene assigned.
- 4-Hydroxymethamphetamine [cytosol] -> 4-Hydroxymethamphetamine [extracellular space]. beta-glucuronidase reaction product export 4-Hydroxymethamphetamine, no gene assigned.
- 4-Hydroxypropranolol Glucuronide [extracellular space] + proton [extracellular space] -> 4-Hydroxypropranolol Glucuronide [cytosol] + proton [cytosol]. Glucuronate transport in via proton symport 4-Hydroxypropranolol Glucuronide, no gene assigned.
- 4-Hydroxypropanolol [cytosol] -> 4-Hydroxypropanolol [extracellular space]. beta-glucuronidase reaction product export 4-Hydroxypropanolol, no gene assigned.
- 4-Hydroxy Triazolam Glucuronide [extracellular space] + proton [extracellular space] -> 4-Hydroxy Triazolam Glucuronide [cytosol] + proton [cytosol]. Glucuronate transport in via proton symport 4-Hydroxy Triazolam Glucuronide, no gene assigned.
- 4-Hydroxytriazolam [cytosol] -> 4-Hydroxytriazolam [extracellular space]. beta-glucuronidase reaction product export 4-Hydroxytriazolam, no gene assigned.
- 4-Hydroxyvoriconazole Glucuronide [extracellular space] + proton [extracellular space] -> 4-Hydroxyvoriconazole Glucuronide [cytosol] + proton [cytosol]. Glucuronate transport in via proton symport 4-Hydroxyvoriconazole Glucuronide, no gene assigned.
- 4-Hydroxyvoriconazole [cytosol] -> 4-Hydroxyvoriconazole [extracellular space]. beta-glucuronidase reaction product export 4-Hydroxyvoriconazole, no gene assigned.
- 5-hydroxy-fluvastatin-glucuronide [extracellular space] + proton [extracellular space] -> 5-hydroxy-fluvastatin-glucuronide [cytosol] + proton [cytosol]. Glucuronate transport in via proton symport 5-hydroxy-fluvastatin-glucuronide, no gene assigned.
- 5-hydroxy-fluvastatin [cytosol] -> 5-hydroxy-fluvastatin [extracellular space]. beta-glucuronidase reaction product export 5-hydroxy-fluvastatin, no gene assigned.
- 5-Hydroxy-Sulfapyridine-O-Glucuronide [extracellular space] + proton [extracellular space] -> 5-Hydroxy-Sulfapyridine-O-Glucuronide [cytosol] + proton [cytosol]. Glucuronate transport in via proton symport 5-Hydroxy-Sulfapyridine-O-Glucuronide, no gene assigned.
- 5-Hydroxy-Sulfapyridine [cytosol] -> 5-Hydroxy-Sulfapyridine [extracellular space]. beta-glucuronidase reaction product export 5-Hydroxy-Sulfapyridine, no gene assigned.
- 6-beta-OH-gliclazide-glucuronide [extracellular space] + proton [extracellular space] -> 6-beta-OH-gliclazide-glucuronide [cytosol] + proton [cytosol]. Glucuronate transport in via proton symport 6-beta-OH-gliclazide-glucuronide, no gene assigned.
- 6-beta-OH-gliclazide [cytosol] -> 6-beta-OH-gliclazide [extracellular space]. beta-glucuronidase reaction product export 6-beta-OH-gliclazide, no gene assigned.
- 6-hydroxy-fluvastatin-glucuronide [extracellular space] + proton [extracellular space] -> 6-hydroxy-fluvastatin-glucuronide [cytosol] + proton [cytosol]. Glucuronate transport in via proton symport 6-hydroxy-fluvastatin-glucuronide, no gene assigned.
- 6-hydroxy-fluvastatin [cytosol] -> 6-hydroxy-fluvastatin [extracellular space]. beta-glucuronidase reaction product export 6-hydroxy-fluvastatin, no gene assigned.
- 7-beta-OH-gliclazide-glucuronide [extracellular space] + proton [extracellular space] -> 7-beta-OH-gliclazide-glucuronide [cytosol] + proton [cytosol]. Glucuronate transport in via proton symport (in),7-beta-OH-gliclazide-glucuronide, no gene assigned.
- 7-beta-OH-gliclazide [cytosol] -> 7-beta-OH-gliclazide [extracellular space]. beta-glucuronidase reaction product export,7-beta-OH-gliclazide, no gene assigned.
- 7-hydroxy-Efavirenz Glucuronide [extracellular space] + proton [extracellular space] -> 7-hydroxy-Efavirenz Glucuronide [cytosol] + proton [cytosol]. Glucuronate transport in via proton symport 7-hydroxy-Efavirenz Glucuronide, no gene assigned.
- 7-hydroxy-Efavirenz [cytosol] -> 7-hydroxy-Efavirenz [extracellular space]. beta-glucuronidase reaction product export 7-hydroxy-Efavirenz, no gene assigned.
- 8,14-Dihydroxyefavirenz Glucuronide [extracellular space] + proton [extracellular space] -> 8,14-Dihydroxyefavirenz Glucuronide [cytosol] + proton [cytosol]. Glucuronate transport in via proton symport 8 14-Dihydroxyefavirenz Glucuronide, no gene assigned.
- 8,14-Dihydroxyefavirenz [cytosol] -> 8,14-Dihydroxyefavirenz [extracellular space]. beta-glucuronidase reaction product export 8 14-Dihydroxyefavirenz, no gene assigned.
- 8-hydroxy-Efavirenz Glucuronide [extracellular space] + proton [extracellular space] -> 8-hydroxy-Efavirenz Glucuronide [cytosol] + proton [cytosol]. Glucuronate transport in via proton symport 8-hydroxy-Efavirenz Glucuronide, no gene assigned.
- 8-hydroxy-Efavirenz [cytosol] -> 8-hydroxy-Efavirenz [extracellular space]. beta-glucuronidase reaction product export 8-hydroxy-Efavirenz, no gene assigned.
- Acetaldehyde [extracellular space] <-> Acetaldehyde [cytosol]. Acetaldehyde Reversible Transport, no gene assigned.
- N-acetyl-D-glucosamine [extracellular space] + proton [extracellular space] -> N-acetyl-D-glucosamine [cytosol] + proton [cytosol]. N-acetylglucosamine transport via proton symport irreversible, no gene assigned.
- N-acetyl-D-glucosamine [extracellular space] + Phosphoenolpyruvate [cytosol] -> N-acetyl-D-glucosamine 6-phosphate(2-) [cytosol] + Pyruvate [cytosol]. N-Acetyl-D-glucosamine transport via PEP:Pyr PTS (EC 2.7.1.69), encoded by unknown genes and SAG0316_RS115555.
- Acetaminophen glucuronide [extracellular space] + proton [extracellular space] -> Acetaminophen glucuronide [cytosol] + proton [cytosol]. Glucuronate transport in via proton symport Acetaminophen glucuronide, no gene assigned.
- Acetaminophen Glucuronide [extracellular space] + proton [extracellular space] -> Acetaminophen Glucuronide [cytosol] + proton [cytosol]. Glucuronate transport in via proton symport Acetaminophen Glucuronide, no gene assigned.
- acetaminophen/ paracetamol [cytosol] -> acetaminophen/ paracetamol [extracellular space]. beta-glucuronidase reaction product export Acetaminophen, no gene assigned.
- N-acetylneuraminate [extracellular space] + ATP [cytosol] + Water [cytosol] -> N-acetylneuraminate [cytosol] + ADP [cytosol] + proton [cytosol] + hydrogenphosphate [cytosol]. N-acetylneuraminic acid uptake via ABC transporter, no gene assigned.
- (R)-Acetoin [extracellular space] <-> (R)-Acetoin [cytosol]. R acetoin diffusion, no gene assigned.
- Acetyl 4-Aminobenzoylglycine Glucuronide [extracellular space] + proton [extracellular space] -> Acetyl 4-Aminobenzoylglycine Glucuronide [cytosol] + proton [cytosol]. Glucuronate transport in via proton symport Acetyl 4-Aminobenzoylglycine Glucuronide, no gene assigned.
- Acetyl 4-Aminobenzoylglycine [cytosol] -> Acetyl 4-Aminobenzoylglycine [extracellular space]. beta-glucuronidase reaction product export Acetyl 4-Aminobenzoylglycine, no gene assigned.
- Acetate [extracellular space] <-> Acetate [cytosol]. acetate transporter, no gene assigned.
- Adenosylcobalamin [extracellular space] + ATP [cytosol] + Water [cytosol] -> Adenosylcobalamin [cytosol] + ADP [cytosol] + proton [cytosol] + hydrogenphosphate [cytosol]. Adenosylcobalamin transport via ABC system, encoded by 1154907.3.466_58.peg.
- L-alanyl-L-aspartate [extracellular space] + ATP [cytosol] + Water [cytosol] -> ADP [cytosol] + L-alanyl-L-aspartate [cytosol] + proton [cytosol] + hydrogenphosphate [cytosol]. L-alanyl-L-aspartate transport via ABC system, encoded by SAG0316_RS112960 or (SAG0316_RS112215 or SAG0316_RS112950) or (SAG0316_RS112955 or SAG0316_RS112220) or (SAG0316_RS120930 or SAG0316_RS112940).
- L-alanyl-L-glutamine [extracellular space] + ATP [cytosol] + Water [cytosol] -> ADP [cytosol] + L-alanyl-L-glutamine [cytosol] + proton [cytosol] + hydrogenphosphate [cytosol]. L-alanyl-L-glutamine transport via ABC system, encoded by SAG0316_RS112960 or (SAG0316_RS112215 or SAG0316_RS112950) or (SAG0316_RS112220 or SAG0316_RS112955) or (SAG0316_RS112940 or SAG0316_RS120930).
- L-alanyl-L-glutamate [extracellular space] + ATP [cytosol] + Water [cytosol] -> ADP [cytosol] + L-alanyl-L-glutamate [cytosol] + proton [cytosol] + hydrogenphosphate [cytosol]. L-alanyl-L-glutamate transport via ABC system, encoded by SAG0316_RS112960 or (SAG0316_RS112950 or SAG0316_RS112215) or (SAG0316_RS112220 or SAG0316_RS112955) or (SAG0316_RS112940 or SAG0316_RS120930).
- L-alanylglycine [extracellular space] + ATP [cytosol] + Water [cytosol] -> ADP [cytosol] + L-alanylglycine [cytosol] + proton [cytosol] + hydrogenphosphate [cytosol]. L-alanylglycine transport via ABC system, encoded by SAG0316_RS112960 or (SAG0316_RS112215 or SAG0316_RS112950) or (SAG0316_RS112955 or SAG0316_RS112220) or (SAG0316_RS112940 or SAG0316_RS120930).
- L-alanyl-L-histidine [extracellular space] + ATP [cytosol] + Water [cytosol] -> ADP [cytosol] + L-alanyl-L-histidine [cytosol] + proton [cytosol] + hydrogenphosphate [cytosol]. L-alanyl-L-histidine transport via ABC system, encoded by SAG0316_RS112960 or (SAG0316_RS112215 or SAG0316_RS112950) or (SAG0316_RS112955 or SAG0316_RS112220) or (SAG0316_RS112940 or SAG0316_RS120930).
- L-alanyl-L-leucine [extracellular space] + ATP [cytosol] + Water [cytosol] -> ADP [cytosol] + L-alanyl-L-leucine [cytosol] + proton [cytosol] + hydrogenphosphate [cytosol]. L-alanyl-L-leucine transport via ABC system, encoded by SAG0316_RS112960 or (SAG0316_RS112950 or SAG0316_RS112215) or (SAG0316_RS112955 or SAG0316_RS112220) or (SAG0316_RS120930 or SAG0316_RS112940).
- L-alanyl-L-threonine [extracellular space] + ATP [cytosol] + Water [cytosol] -> ADP [cytosol] + L-alanyl-L-threonine [cytosol] + proton [cytosol] + hydrogenphosphate [cytosol]. L-alanyl-L-threonine transport via ABC system, encoded by SAG0316_RS112960 or (SAG0316_RS112215 or SAG0316_RS112950) or (SAG0316_RS112955 or SAG0316_RS112220) or (SAG0316_RS120930 or SAG0316_RS112940).
- L-alanine [extracellular space] + proton [extracellular space] <-> L-alanine [cytosol] + proton [cytosol]. L-Alanine Reversible Transport via Proton Symport, no gene assigned.
- 4-Hydroxyalprazolam Glucuronide [extracellular space] + proton [extracellular space] -> 4-Hydroxyalprazolam Glucuronide [cytosol] + proton [cytosol]. Glucuronate transport in via proton symport 4-Hydroxyalprazolam Glucuronide, no gene assigned.
- 4-Hydroxyalprazolam [cytosol] -> 4-Hydroxyalprazolam [extracellular space]. beta-glucuronidase reaction product export 4-Hydroxyalprazolam, no gene assigned.
- Alpha-Hydroxyalprazolam Glucuronide [extracellular space] + proton [extracellular space] -> Alpha-Hydroxyalprazolam Glucuronide [cytosol] + proton [cytosol]. Glucuronate transport in via proton symport Alpha-Hydroxyalprazolam Glucuronide, no gene assigned.
- Alpha-Hydroxyalprazolam [cytosol] -> Alpha-Hydroxyalprazolam [extracellular space]. beta-glucuronidase reaction product export Alpha-Hydroxyalprazolam, no gene assigned.
- Desmethylalfentanil Glucuronide (AM14 Glucuronide) [extracellular space] + proton [extracellular space] -> Desmethylalfentanil Glucuronide (AM14 Glucuronide) [cytosol] + proton [cytosol]. Glucuronate transport in via proton symport Desmethylalfentanil Glucuronide (AM14 Glucuronide), no gene assigned.
- Desmethylalfentanil (AM14) [cytosol] -> Desmethylalfentanil (AM14) [extracellular space]. beta-glucuronidase reaction product export Desmethylalfentanil (AM14), no gene assigned.
- AM1c (cyclosporine) [cytosol] -> AM1c (cyclosporine) [extracellular space]. beta-glucuronidase reaction product export AM1c (cyclosporine), no gene assigned.
- AM1c-glucuronide (cyclosporine) [extracellular space] + proton [extracellular space] -> AM1c-glucuronide (cyclosporine) [cytosol] + proton [cytosol]. Glucuronate transport in via proton symport AM1c-glucuronide (cyclosporine), no gene assigned.
- N-(4-Hydroxyphenyl)Propanamide Glucuronide (AM5 Glucuronide) [extracellular space] + proton [extracellular space] -> N-(4-Hydroxyphenyl)Propanamide Glucuronide (AM5 Glucuronide) [cytosol] + proton [cytosol]. Glucuronate transport in via proton symport N-(4-Hydroxyphenyl)Propanamide Glucuronide (AM5 Glucuronide), no gene assigned.
- N-(4-Hydroxyphenyl)Propanamide (AM5) [cytosol] -> N-(4-Hydroxyphenyl)Propanamide (AM5) [extracellular space]. beta-glucuronidase reaction product export N-(4-Hydroxyphenyl)Propanamide (AM5), no gene assigned.
- Desmethylnoralfentanil Glucuronide (AM6 Glucuronide) [extracellular space] + proton [extracellular space] -> Desmethylnoralfentanil Glucuronide (AM6 Glucuronide) [cytosol] + proton [cytosol]. Glucuronate transport in via proton symport Desmethylnoralfentanil Glucuronide (AM6 Glucuronide), no gene assigned.
- Desmethylnoralfentanil (AM6) [cytosol] -> Desmethylnoralfentanil (AM6) [extracellular space]. beta-glucuronidase reaction product export Desmethylnoralfentanil (AM6), no gene assigned.
- Carboxylamiodarone Glucuronide (M19) [extracellular space] + proton [extracellular space] -> Carboxylamiodarone Glucuronide (M19) [cytosol] + proton [cytosol]. Glucuronate transport in via proton symport Carboxylamiodarone Glucuronide (M19), no gene assigned.
- Carboxylamiodarone (M12) [cytosol] -> Carboxylamiodarone (M12) [extracellular space]. beta-glucuronidase reaction product export Carboxylamiodarone (M12), no gene assigned.
- Amiodarone Glucuronide (M16) [extracellular space] + proton [extracellular space] -> Amiodarone Glucuronide (M16) [cytosol] + proton [cytosol]. Glucuronate transport in via proton symport Amiodarone Glucuronide (M16), no gene assigned.
- Amiodarone [cytosol] -> Amiodarone [extracellular space]. beta-glucuronidase reaction product export Amiodarone, no gene assigned.
- Amantadine M6 Glucuronide [extracellular space] + proton [extracellular space] -> Amantadine M6 Glucuronide [cytosol] + proton [cytosol]. Glucuronate transport in via proton symport Amantadine M6 Glucuronide, no gene assigned.
- Oxidation Product Of M3 M6 [cytosol] -> Oxidation Product Of M3 M6 [extracellular space]. beta-glucuronidase reaction product export Oxidation Product Of M3 M6, no gene assigned.
- 4-Aminobenzoylglycine Glucuronide [extracellular space] + proton [extracellular space] -> 4-Aminobenzoylglycine Glucuronide [cytosol] + proton [cytosol]. Glucuronate transport in via proton symport 4-Aminobenzoylglycine Glucuronide, no gene assigned.
- 4-Aminobenzoylglycine [cytosol] -> 4-Aminobenzoylglycine [extracellular space]. beta-glucuronidase reaction product export 4-Aminobenzoylglycine, no gene assigned.
- Arbutin [extracellular space] + Phosphoenolpyruvate [cytosol] -> Arbutin 6-phosphate [cytosol] + Pyruvate [cytosol]. arbutin transport via PEP:Pyr PTS, encoded by (SAG0316_RS121605 or SAG0316_RS115710) and (SAG0316_RS121605 or SAG0316_RS115710) and SAG0316_RS115555 and (SAG0316_RS121605 or SAG0316_RS115710) and unknown gene.
- L-arabinose [extracellular space] + ATP [cytosol] + Water [cytosol] -> ADP [cytosol] + L-arabinose [cytosol] + proton [cytosol] + hydrogenphosphate [cytosol]. L-arabinose transport via ABC system (EC 3.6.3.17), encoded by SAG0316_RS114430.
- L-arginine [extracellular space] + ATP [cytosol] + Water [cytosol] -> ADP [cytosol] + L-arginine [cytosol] + proton [cytosol] + hydrogenphosphate [cytosol]. L-arginine transport via ABC system (EC 3.6.3.21), encoded by 1154907.3.1865_30.peg.
- L-arginine [extracellular space] + Ornithine [cytosol] <-> L-arginine [cytosol] + Ornithine [extracellular space]. Y+Lat2 Utilized Transport, encoded by 1154907.3.1061.peg or 1154907.3.1103.peg.
- L-arginine [extracellular space] + proton [extracellular space] -> L-arginine [cytosol] + proton [cytosol]. L arginine transport in via proton symport, no gene assigned.
- Arsenobetaine [extracellular space] + ATP [cytosol] + Water [cytosol] -> ADP [cytosol] + Arsenobetaine [cytosol] + proton [cytosol] + hydrogenphosphate [cytosol]. arsenobetaine transport in via ABC system, encoded by SAG0316_RS115025 and SAG0316_RS115025 and SAG0316_RS115020.
- Arsenobetaine [extracellular space] + proton [extracellular space] <-> Arsenobetaine [cytosol] + proton [cytosol]. arsenobetaine transport in via proton symport, encoded by SAG0316_RS113265 or SAG0316_RS113260.
- L-asparagine [extracellular space] + proton [extracellular space] <-> L-asparagine [cytosol] + proton [cytosol]. L-asparagine reversible transport via proton symport, no gene assigned.
- L-aspartate [extracellular space] + proton [extracellular space] <-> L-aspartate [cytosol] + proton [cytosol]. L-aspartate reversible transport via proton symport, no gene assigned.
- atorvastatin-acid [cytosol] -> atorvastatin-acid [extracellular space]. beta-glucuronidase reaction product export atorvastatin-acid, no gene assigned.
- atorvastatin-acyl-glucuronide / G2 [extracellular space] + proton [extracellular space] -> atorvastatin-acyl-glucuronide / G2 [cytosol] + proton [cytosol]. Glucuronate transport in via proton symport atorvastatin-acyl-glucuronide / G2, no gene assigned.
- atorvastatin-ether-glucuronide -G1 [extracellular space] + proton [extracellular space] -> atorvastatin-ether-glucuronide -G1 [cytosol] + proton [cytosol]. Glucuronate transport in via proton symport atorvastatin-ether-glucuronide -G1, no gene assigned.
- atorvastatin-lactone-ether-glucuronide / G3 [extracellular space] + proton [extracellular space] -> atorvastatin-lactone-ether-glucuronide / G3 [cytosol] + proton [cytosol]. Glucuronate transport in via proton symport atorvastatin-lactone-ether-glucuronide / G3, no gene assigned.
- atorvastatin-lactone [cytosol] -> atorvastatin-lactone [extracellular space]. beta-glucuronidase reaction product export atorvastatin-lactone, no gene assigned.
- Bis-(P-Hydroxy-Phenyl)-Pyridyl-2-Methane Glucuronide [extracellular space] + proton [extracellular space] -> Bis-(P-Hydroxy-Phenyl)-Pyridyl-2-Methane Glucuronide [cytosol] + proton [cytosol]. Glucuronate transport in via proton symport Bis-(P-Hydroxy-Phenyl)-Pyridyl-2-Methane Glucuronide, no gene assigned.
- (Bis-(P-Hydroxyphenyl)-Pyridyl-2-Methane [cytosol] -> (Bis-(P-Hydroxyphenyl)-Pyridyl-2-Methane [extracellular space]. beta-glucuronidase reaction product export (Bis-(P-Hydroxyphenyl)-Pyridyl-2-Methane, no gene assigned.
- BILR 355 [cytosol] -> BILR 355 [extracellular space]. beta-glucuronidase reaction product export BILR 355, no gene assigned.
- BILR M10 [extracellular space] + proton [extracellular space] -> BILR M10 [cytosol] + proton [cytosol]. Glucuronate transport in via proton symport BILR M10, no gene assigned.
- BILR M12 [extracellular space] + proton [extracellular space] -> BILR M12 [cytosol] + proton [cytosol]. Glucuronate transport in via proton symport BILR M12, no gene assigned.
- BILR M14 [cytosol] -> BILR M14 [extracellular space]. beta-glucuronidase reaction product export BILR M14, no gene assigned.
- BILR M15 [extracellular space] + proton [extracellular space] -> BILR M15 [cytosol] + proton [cytosol]. Glucuronate transport in via proton symport BILR M15, no gene assigned.
- BILR M16 [extracellular space] + proton [extracellular space] -> BILR M16 [cytosol] + proton [cytosol]. Glucuronate transport in via proton symport BILR M16, no gene assigned.
- BILR M7 [cytosol] -> BILR M7 [extracellular space]. beta-glucuronidase reaction product export BILR M7, no gene assigned.
- Bosentan Glucuronide [extracellular space] + proton [extracellular space] -> Bosentan Glucuronide [cytosol] + proton [cytosol]. Glucuronate transport in via proton symport Bosentan Glucuronide, no gene assigned.
- Bosentan [cytosol] -> Bosentan [extracellular space]. beta-glucuronidase reaction product export Bosentan, no gene assigned.
- Benzoic Acid Glucuronide [extracellular space] + proton [extracellular space] -> Benzoic Acid Glucuronide [cytosol] + proton [cytosol]. Glucuronate transport in via proton symport Benzoic Acid Glucuronide, no gene assigned.
- benzoate [cytosol] -> benzoate [extracellular space]. beta-glucuronidase reaction product export Benzoate, no gene assigned.
- S-carboxy ibuprofen glucuronide [extracellular space] + proton [extracellular space] -> S-carboxy ibuprofen glucuronide [cytosol] + proton [cytosol]. Glucuronate transport in via proton symport (in),S-carboxy ibuprofen glucuronide, no gene assigned.
- S-carboxy ibuprofen [cytosol] -> S-carboxy ibuprofen [extracellular space]. beta-glucuronidase reaction product export,S-carboxy ibuprofen, no gene assigned.
- calcium(2+) [extracellular space] + proton [cytosol] -> calcium(2+) [cytosol] + proton [extracellular space]. Calcium transport via proton antiport, irreversible, no gene assigned.
- Carbamazepine Glucuronide [extracellular space] + proton [extracellular space] -> Carbamazepine Glucuronide [cytosol] + proton [cytosol]. Glucuronate transport in via proton symport Carbamazepine Glucuronide, no gene assigned.
- Carbamazepine [cytosol] -> Carbamazepine [extracellular space]. beta-glucuronidase reaction product export Carbamazepine, no gene assigned.
- ATP [cytosol] + Cadmium [cytosol] + Water [cytosol] -> ADP [cytosol] + Cadmium [extracellular space] + proton [cytosol] + hydrogenphosphate [cytosol]. cadmium transport out via ABC system (EC 3.6.3.3, 3.6.3.46), encoded by SAG0316_RS113865 or SAG0316_RS113875.
- Cadmium [cytosol] + proton [extracellular space] + potassium [extracellular space] <-> Cadmium [extracellular space] + proton [cytosol] + potassium [cytosol]. cadmium transport out via antiport, reversible, encoded by SAG0316_RS0111260.
- potassium [extracellular space] <-> potassium [cytosol]. potassium transport via uniport reversible (facilitated diffusion), no gene assigned.
- proton [extracellular space] + potassium [cytosol] -> proton [cytosol] + potassium [extracellular space]. potassium proton antiporter irreversible, encoded by (SAG0316_RS118060 or SAG0316_RS117875) or (SAG0316_RS117870 or SAG0316_RS118065).
- proton [extracellular space] + potassium [extracellular space] + Zinc [cytosol] <-> proton [cytosol] + potassium [cytosol] + Zinc [extracellular space]. Zinc transport out via antiport, encoded by SAG0316_RS0111260.
- ATP [cytosol] + Water [cytosol] + Zinc [extracellular space] -> ADP [cytosol] + proton [cytosol] + hydrogenphosphate [cytosol] + Zinc [cytosol]. zinc transport via ABC system (EC 3.6.3.5), encoded by SAG0316_RS121395 and unknown gene and SAG0316_RS121390.
- CD6168 Glucuronide [extracellular space] + proton [extracellular space] -> CD6168 Glucuronide [cytosol] + proton [cytosol]. Glucuronate transport in via proton symport CD6168 Glucuronide, no gene assigned.
- CD6168 [cytosol] -> CD6168 [extracellular space]. beta-glucuronidase reaction product export CD6168, no gene assigned.
- cellobiose [extracellular space] + Phosphoenolpyruvate [cytosol] -> 6-Phospho-beta-D-glucosyl-(1,4)-D-glucose [cytosol] + Pyruvate [cytosol]. cellobiose transport via PEPPyr PTS, encoded by (SAG0316_RS121820 and SAG0316_RS121830) or SAG0316_RS121825.
- ATP [cytosol] + L-cysteinylglycine [extracellular space] + Water [cytosol] -> ADP [cytosol] + L-cysteinylglycine [cytosol] + proton [cytosol] + hydrogenphosphate [cytosol]. L-cysteinylglycine transport via ABC system, encoded by SAG0316_RS112960 or (SAG0316_RS112950 or SAG0316_RS112215) or (SAG0316_RS112955 or SAG0316_RS112220) or (SAG0316_RS120930 or SAG0316_RS112940).
- Chloramphenicol 3-Glucuronide [extracellular space] + proton [extracellular space] -> Chloramphenicol 3-Glucuronide [cytosol] + proton [cytosol]. Glucuronate transport in via proton symport Chloramphenicol 3-Glucuronide, no gene assigned.
- Chloramphenicol [cytosol] -> Chloramphenicol [extracellular space]. beta-glucuronidase reaction product export Chloramphenicol, no gene assigned.
- ATP [cytosol] + Choline [extracellular space] + Water [cytosol] -> ADP [cytosol] + Choline [cytosol] + proton [cytosol] + hydrogenphosphate [cytosol]. choline transport via ABC system, encoded by SAG0316_RS121030 and SAG0316_RS121035 and SAG0316_RS121025 and SAG0316_RS121040.
- ATP [cytosol] + Choline sulfate [extracellular space] + Water [cytosol] -> ADP [cytosol] + Choline sulfate [cytosol] + proton [cytosol] + hydrogenphosphate [cytosol]. Choline ABC transport, encoded by SAG0316_RS121025 and SAG0316_RS121040 and SAG0316_RS121030 and SAG0316_RS121035.
- Carboxycelecoxib Glucuronide [extracellular space] + proton [extracellular space] -> Carboxycelecoxib Glucuronide [cytosol] + proton [cytosol]. Glucuronate transport in via proton symport Carboxycelecoxib Glucuronide, no gene assigned.
- Carboxycelecoxib [cytosol] -> Carboxycelecoxib [extracellular space]. beta-glucuronidase reaction product export Carboxycelecoxib, no gene assigned.
- Celecoxib Glucuronide [extracellular space] + proton [extracellular space] -> Celecoxib Glucuronide [cytosol] + proton [cytosol]. Glucuronate transport in via proton symport Celecoxib Glucuronide, no gene assigned.
- Celecoxib [cytosol] -> Celecoxib [extracellular space]. beta-glucuronidase reaction product export Celecoxib, no gene assigned.
- Clopidogrel Carboxylic Acid [cytosol] -> Clopidogrel Carboxylic Acid [extracellular space]. beta-glucuronidase reaction product export Clopidogrel Carboxylic Acid, no gene assigned.
- Clopidogrel Acyl-Beta-D-Glucuronide [extracellular space] + proton [extracellular space] -> Clopidogrel Acyl-Beta-D-Glucuronide [cytosol] + proton [cytosol]. Glucuronate transport in via proton symport Clopidogrel Acyl-Beta-D-Glucuronide, no gene assigned.
- Carbon dioxide [extracellular space] <-> Carbon dioxide [cytosol]. CO2 Transporter via Diffusion, no gene assigned.
- Co2+ [cytosol] <-> Co2+ [extracellular space]. cobalt transport in/out via permease (no H+), encoded by SAG0316_RS118775 or SAG0316_RS115300 or SAG0316_RS117520.
- ATP [cytosol] + L-Carnitine [extracellular space] + Water [cytosol] -> ADP [cytosol] + L-Carnitine [cytosol] + proton [cytosol] + hydrogenphosphate [cytosol]. L-carnitine transport via ABC system, encoded by SAG0316_RS121025 and SAG0316_RS121040 and SAG0316_RS121035 and SAG0316_RS121030.
- cerivastatin-M1 [cytosol] -> cerivastatin-M1 [extracellular space]. beta-glucuronidase reaction product export cerivastatin-M1, no gene assigned.
- cerivastatin-M23 [cytosol] -> cerivastatin-M23 [extracellular space]. beta-glucuronidase reaction product export cerivastatin-M23, no gene assigned.

Subsystem: Transport, extracellular